# Styrene degradation - Streptococcus agalactiae GD201008-001 (serotype Ia)
KEGG pathway sgc00643
Organism: Streptococcus agalactiae GD201008-001 (serotype Ia) (Prokaryotes > Bacteria > Bacilli > Streptococcus)
Derived from the reference map by orthology, which does not show that the pathway is active here.
Class: Metabolism > Xenobiotics biodegradation and metabolism

## Reactions
Acrylamide => Acrylic acid. Acrylic acid + Ammonia <=> Acrylamide + H2O (R05551, EC 3.5.1.4). Catalysed by amidase: A964_1386, amiE (A964_1517).
3-Vinylcatechol => 2-Hydroxy-6-oxoocta-2,4,7-trienoate. 3-Vinylcatechol + Oxygen <=> 2-Hydroxy-6-oxoocta-2,4,7-trienoate (R05404, EC 1.13.11.2). Catalysed by catechol 2,3-dioxygenase: A964_1926.
2-Phenylacetamide => Phenylacetic acid. 2-Phenylacetamide + H2O <=> Phenylacetic acid + Ammonia (R02540, EC 3.5.1.4). Catalysed by amidase: A964_1386, amiE.
